One subsystem of KBase model GCF_000012545.1, a genome-scale metabolic model of Methanosphaera stadtmanae DSM 3091: 3 reactions and 1 gene.
The model file names no subsystems; reactions are grouped by the subsystem or pathway that their identifiers have in BiGG, VMH, KEGG or MetaCyc, so a group may be only a fragment of its pathway.

1. ATP:pyruvate,water phosphotransferase, EC 2.7.9.2
   H2O + ATP + Pyruvate -> Phosphate + AMP + Phosphoenolpyruvate + 3 H+  (cytosol)
   Genes: ppsA [MSP_RS01650]
   KEGG R00199

2. phosphate:oxaloacetate carboxy-lyase (adding phosphate;phosphoenolpyruvate-forming), EC 4.1.1.31
   H2O + CO2 + Phosphoenolpyruvate -> Phosphate + Oxaloacetate + H+  (cytosol)
   KEGG R00345

3. Acetyl-CoA:formate C-acetyltransferase, EC 2.3.1.54
   CoA + Pyruvate -> Acetyl-CoA + Formate  (cytosol)
   KEGG R00212

Subsystem: Pyruvate metabolism